One subsystem of 434924.5 (emmamglass/PATHGENN), a genome-scale metabolic model of Coxiella burnetii CbuK_Q154: 10 reactions and 12 genes.
The model file names no subsystems; reactions are grouped by the subsystem or pathway that their identifiers have in BiGG, VMH, KEGG or MetaCyc, so a group may be only a fragment of its pathway.
Gene identifiers with a prefix, such as cbu:CBU_0666, appear to be sequence matches in KEGG and can belong to other species.

1. N-Succinyl-LL-2,6-diaminoheptanedioate amidohydrolase, EC 3.5.1.18
   N-Succinyl-L-2,6-diaminopimelate + H2O <-> Succinate + LL-2,6-Diaminopimelate  (cytosol)
   Genes: cbu:CBU_0666 or ste:STER_1083

2. DAPE, EC 5.1.1.7
   LL-2,6-Diaminopimelate <-> meso-2,6-Diaminopimelate  (cytosol)
   Genes: cbu:CBU_1970

3. DAP-decarboxylase, EC 4.1.1.20
   H+ + meso-2,6-Diaminopimelate -> CO2 + L-Lysine  (cytosol)
   Genes: pxl:BS614_06270

4. Udp-N-Acetylmuramoyl-L-Alanyl-D-Glutamate:(L)-Meso-2,6-Diaminoheptanedioate Gamma-Ligase (Adp-Forming), EC 6.3.2.13
   ATP + meso-2,6-Diaminopimelate + UDP-N-acetylmuramoyl-L-alanyl-D-glutamate -> UDP-N-acetylmuramoyl-L-alanyl-D-gamma-glutamyl-meso-2-6-diaminopimelate + ADP + Phosphate + H+  (cytosol)
   Genes: cbu:CBU_0123

5. UDP-N-acetylmuramoyl-L-alanyl-D-glutamyl-meso-2,6-diaminopimeloyl-D-alanyl-D-alanine synthetase, EC 6.3.2.10, 6.3.2.15
   Ala-Ala + UDP-N-acetylmuramoyl-L-alanyl-D-gamma-glutamyl-meso-2-6-diaminopimelate + ATP <-> ADP + Phosphate + H+ + UDP-N-acetylmuramoyl-L-alanyl-D-glutamyl-6-carboxy-L-lysyl-D-alanyl- D-alanine  (cytosol)
   Genes: halk:CUU95_12670 or hmo:HM1_1592 or net:Neut_0908 or cbc:CbuK_1927

6. (S)-2,3,4,5-tetrahydropyridine-2,6-dicarboxylate:NAD(P)+ oxidoreductase, EC 1.3.1.26
   tetrahydrodipicolinate + NAD <-> Dihydrodipicolinate + NADH + H+  (cytosol)
   Genes: cbu:CBU_1709

7. (S)-2,3,4,5-tetrahydropyridine-2,6-dicarboxylate:NAD(P)+ oxidoreductase, EC 1.3.1.26
   NADP + tetrahydrodipicolinate <-> NADPH + H+ + Dihydrodipicolinate  (cytosol)
   Genes: cbu:CBU_1709

8. Succinyl-Coa:2,3,4,5-Tetrahydropyridine-2,6-Dicarboxylate N-Succinyltransferase, EC 2.3.1.117
   H2O + Succinyl-CoA + tetrahydrodipicolinate <-> N-Succinyl-L-2-amino-6-oxopimelate + CoA  (cytosol)
   Genes: cbc:CbuK_1591

9. N-Succinyl-L-2,6-Diaminoheptanedioate:2-Oxoglutarate Amino-Transferase, EC 2.6.1.17
   2-Oxoglutarate + N-Succinyl-L-2,6-diaminopimelate <-> L-Glutamate + N-Succinyl-L-2-amino-6-oxopimelate  (cytosol)

10. 2-Aminoadipic Aminotransferase, EC 2.6.1.39
   L-2-Aminoadipate + 2-Oxoglutarate <-> L-Glutamate + 2-Oxoadipate  (cytosol)
   Genes: scd:Spica_0930

Genes: cbu:CBU_1970, cbu:CBU_0666, ste:STER_1083, halk:CUU95_12670, hmo:HM1_1592, net:Neut_0908, cbc:CbuK_1927, cbu:CBU_1709, cbc:CbuK_1591, pxl:BS614_06270, cbu:CBU_0123, scd:Spica_0930

Subsystem: Lysine biosynthesis